Cardiolipin Biosynthesis CL(i-13:0/25:0/a-25:0/a-25:0) (SMP0345327, PW351068)

Organism: Mus musculus
Category: Metabolite Pathway / Metabolic
Propagated by homology from PW290155

Description:
Cardiolipin (CL) is an important component of the inner mitochondrial membrane where it constitutes about 20% of the total lipid composition. It is essential for the optimal function of numerous enzymes that are involved in mitochondrial energy metabolism (Wikipedia). Cardiolipin biosynthesis occurs mainly in the mitochondria, but there also exists an alternative synthesis route for CDP-diacylglycerol that takes place in the endoplasmic reticulum. This second route may supplement this pathway. All membrane-localized enzymes are coloured dark green in the image. First, dihydroxyacetone phosphate (or glycerone phosphate) from glycolysis is used by the cytosolic enzyme glycerol-3-phosphate dehydrogenase [NAD(+)] to synthesize sn-glycerol 3-phosphate. Second, the mitochondrial outer membrane enzyme glycerol-3-phosphate acyltransferase esterifies an acyl-group to the sn-1 position of sn-glycerol 3-phosphate to form 1-acyl-sn-glycerol 3-phosphate (lysophosphatidic acid or LPA). Third, the enzyme 1-acyl-sn-glycerol-3-phosphate acyltransferase converts LPA into phosphatidic acid (PA or 1,2-diacyl-sn-glycerol 3-phosphate) by esterifying an acyl-group to the sn-2 position of the glycerol backbone. PA is then transferred to the inner mitochondrial membrane to continue cardiolipin synthesis. Fourth, magnesium-dependent phosphatidate cytidylyltransferase catalyzes the conversion of PA into CDP-diacylglycerol. Fifth, CDP-diacylglycerol--glycerol-3-phosphate 3-phosphatidyltransferase synthesizes phosphatidylglycerophosphate (PGP). Sixth, phosphatidylglycerophosphatase and protein-tyrosine phosphatase dephosphorylates PGP to form phosphatidylglycerol (PG). Last, cardiolipin synthase catalyzes the synthesis of cardiolipin by transferring a phosphatidyl group from a second CDP-diacylglycerol to PG. It requires a divalent metal cation cofactor.

Reactions among these elements:
1. Dihydroxyacetone phosphate + NADH => Glycerol 3-phosphate + NAD; enzyme: Glycerol-3-phosphate dehydrogenase [NAD(+)], cytoplasmic (Gpd1)
2. Isotridecanoyl-CoA + Glycerol 3-phosphate => Coenzyme A + LysoPA(i-13:0/0:0); enzyme: Glycerol-3-phosphate acyltransferase

Proteins:
Glycerol-3-phosphate dehydrogenase [NAD(+)], cytoplasmic (Gpd1, P13707); Glycerol-3-phosphate dehydrogenase [NAD(+)], cytoplasmic (Gpd1, Q5DTS5); 1-Acyl-sn-glycerol-3-phosphate acyltransferase epsilon (Agpat5, Q9D1E8); 1-acyl-sn-glycerol-3-phosphate acyltransferase epsilon (Agpat5, Q8CGN6); Phosphatidate cytidylyltransferase 2 (Cds2, Q99L43); Phosphatidate cytidylyltransferase 2 (Cds2, Q6NSU1); CDP-diacylglycerol--glycerol-3-phosphate 3-phosphatidyltransferase, mitochondrial (Pgs1, Q8BHF7); CDP-diacylglycerol--glycerol-3-phosphate 3-phosphatidyltransferase, mitochondrial (Pgs1, Q8R4R7); Phosphatidylglycerophosphatase and protein-tyrosine phosphatase 1 (Ptpmt1, Q66GT5); Phosphatidylglycerophosphatase and protein-tyrosine phosphatase 1 (Ptpmt1, Q9D622); Glycerol-3-phosphate acyltransferase; Cardiolipin synthase

Genes in the diagram:
Gpam, Crls1

Metabolites:
CDP-DG(a-25:0/a-25:0); Coenzyme A; Cytidine monophosphate; Cytidine triphosphate; Dihydroxyacetone phosphate; Glycerol 3-phosphate; Hydrogen Ion; Isotridecanoyl-CoA; LysoPA(i-13:0/0:0); NAD; NADH; Pentacosanoyl-CoA; PG(16:0/16:0); Phosphate; Pyrophosphate; Water

References:
PMID 3027100, PMID 3755721, PMID 3015943, PMID 1721057, PMID 16682971, PMID 16141072